One subsystem of AGORA2 Staphylococcus aureus subsp aureus M809, a genome-scale metabolic model of Staphylococcus aureus subsp aureus M809, version 2.01: 160 reactions and 21 genes (part 2 of 2).

- CDP-1,2-diisotetradecanoylglycerol (12-methyl-tridecanoyl, iso-C14) + Glycerol 3-phosphate -> CMP + H+ + Phosphatidylglycerophosphate (12-methyltridecanoyl, iso-C14) in the cytosol. isotetradecanoyl-CDPdiacylglycerolsn-glycerol-3-phosphate 3-phosphatidyltransferase (EC 2.7.8.5), encoded by SAZG_RS09760.
- Glycerol 3-phosphate + H+ + fa3coa,Iso-C15:0 CoA Isopentadecanoyl-CoA -> 1-isopentadecanoyl-sn-glycerol 3-phosphate (13-methyl-tetradecanoyl, iso-C15) + CoA in the cytosol. isopentadecanoyl-glycerol-3-phosphate O-acyltransferase (EC 2.3.1.15), encoded by SAZG_RS10135 and SAZG_RS09495.
- 1-isopentadecanoyl-sn-glycerol 3-phosphate (13-methyl-tetradecanoyl, iso-C15) + fa3coa,Iso-C15:0 CoA Isopentadecanoyl-CoA -> CoA + H+ + 1,2-diisopentadecanoyl-sn-glycerol 3-phosphate (13-methyl-tetradecanoyl, iso-C15) in the cytosol. isopentadecanoyl-1-acylglycerol-3-phosphate O-acyltransferase (EC 2.3.1.51), encoded by SAZG_RS12475.
- CTP + H+ + 1,2-diisopentadecanoyl-sn-glycerol 3-phosphate (13-methyl-tetradecanoyl, iso-C15) -> CDP-1,2-diisopentadecanoylglycerol (13-methyl-tetradecanoyl, iso-C15) + Diphosphate in the cytosol. isopentadecanoyl-phosphatidate cytidylyltransferase (EC 2.7.7.41), encoded by SAZG_RS09650.
- CDP-1,2-diisopentadecanoylglycerol (13-methyl-tetradecanoyl, iso-C15) + Glycerol 3-phosphate -> CMP + H+ + Phosphatidylglycerophosphate (13-methyltetradecanoyl, iso-C15) in the cytosol. isopentadecanoyl-CDPdiacylglycerolsn-glycerol-3-phosphate 3-phosphatidyltransferase (EC 2.7.8.5), encoded by SAZG_RS09760.
- Glycerol 3-phosphate + H+ + fa6coa,Iso-C16:0 CoA Isohexadecanoyl-CoA -> 1-isohexadecanoyl-sn-glycerol 3-phosphate (14-methyl-pentadecanoyl, iso-C16) + CoA in the cytosol. isohexadecanoyl-glycerol-3-phosphate O-acyltransferase (EC 2.3.1.15), encoded by SAZG_RS10135 and SAZG_RS09495.
- 1-isohexadecanoyl-sn-glycerol 3-phosphate (14-methyl-pentadecanoyl, iso-C16) + fa6coa,Iso-C16:0 CoA Isohexadecanoyl-CoA -> CoA + H+ + 1,2-diisohexadecanoyl-sn-glycerol 3-phosphate (14-methyl-pentadecanoyl, iso-C16) in the cytosol. isohexadecanoyl-1-acylglycerol-3-phosphate O-acyltransferase (EC 2.3.1.51), encoded by SAZG_RS12475.
- CTP + H+ + 1,2-diisohexadecanoyl-sn-glycerol 3-phosphate (14-methyl-pentadecanoyl, iso-C16) -> CDP-1,2-diisohexadecanoylglycerol (14-methyl-pentadecanoyl, iso-C16) + Diphosphate in the cytosol. isohexadecanoyl-phosphatidate cytidylyltransferase (EC 2.7.7.41), encoded by SAZG_RS09650.
- CDP-1,2-diisohexadecanoylglycerol (14-methyl-pentadecanoyl, iso-C16) + Glycerol 3-phosphate -> CMP + H+ + Phosphatidylglycerophosphate (14-methylpentadecanoyl, iso-C16) in the cytosol. isohexadecanoyl-CDPdiacylglycerolsn-glycerol-3-phosphate 3-phosphatidyltransferase (EC 2.7.8.5), encoded by SAZG_RS09760.
- Glycerol 3-phosphate + fa11coa, Iso-C17:0 CoA Isoheptadecanoyl-CoA -> 1-isoheptadecanoyl-sn-glycerol 3-phosphate (15-methyl-hexadecanoyl, iso-C17) + CoA in the cytosol. isoheptadecanoyl-glycerol-3-phosphate O-acyltransferase (EC 2.3.1.15), encoded by SAZG_RS09495 and SAZG_RS10135.
- 1-isoheptadecanoyl-sn-glycerol 3-phosphate (15-methyl-hexadecanoyl, iso-C17) + fa11coa, Iso-C17:0 CoA Isoheptadecanoyl-CoA -> CoA + 1,2-diisoheptadecanoyl-sn-glycerol 3-phosphate (15-methyl-hexadecanoyl, iso-C17) in the cytosol. isoheptadecanoyl-1-acylglycerol-3-phosphate O-acyltransferase (EC 2.3.1.51), encoded by SAZG_RS12475.
- CTP + H+ + 1,2-diisoheptadecanoyl-sn-glycerol 3-phosphate (15-methyl-hexadecanoyl, iso-C17) -> CDP-1,2-diisoheptadecanoylglycerol (15-methyl-hexadecanoyl, iso-C17) + Diphosphate in the cytosol. isoheptadecanoyl-phosphatidate cytidylyltransferase (EC 2.7.7.41), encoded by SAZG_RS09650.
- CDP-1,2-diisoheptadecanoylglycerol (15-methyl-hexadecanoyl, iso-C17) + Glycerol 3-phosphate -> CMP + H+ + Phosphatidylglycerophosphate (15-methyl-hexadecanoyl, iso-C17) in the cytosol. isoheptadecanoyl-CDPdiacylglycerolsn-glycerol-3-phosphate 3-phosphatidyltransferase (EC 2.7.8.5), encoded by SAZG_RS09760.
- H2O + Phosphatidylglycerophosphate (15-methyl-hexadecanoyl, iso-C17) -> Phosphatidylglycerol (15-methyl-hexadecanoyl, iso-C17) + phosphate in the cytosol. isoheptadecanoyl-Phosphatidylglycerophosphate phosphohydrolase (EC 3.1.3.27), no gene assigned.
- CDP-1,2-diisoheptadecanoylglycerol (15-methyl-hexadecanoyl, iso-C17) + L-serine -> CMP + H+ + Phosphatidylserine (15-methyl-hexadecanoyl, iso-C17) in the cytosol. isoheptadecanoyl-CDPdiacylglycerol-serine O-phosphatidyltransferase (EC 2.7.8.8), no gene assigned.
- H+ + Phosphatidylserine (15-methyl-hexadecanoyl, iso-C17) -> CO2 + Phosphatidylethanolamine (15-methyl-hexadecanoyl, iso-C17) in the cytosol. isoheptadecanoyl-phosphatidylserine decarboxylase (EC 4.1.1.65), no gene assigned.
- H2O + 1,2-diisoheptadecanoyl-sn-glycerol 3-phosphate (15-methyl-hexadecanoyl, iso-C17) -> 1,2-Diisoheptadecanoyl-sn-glycerol + phosphate in the cytosol. isoheptadecanoyl-phosphatidic acid phosphatase (EC 3.1.3.4), no gene assigned.
- 1,2-Diisoheptadecanoyl-sn-glycerol + ATP -> ADP + H+ + 1,2-diisoheptadecanoyl-sn-glycerol 3-phosphate (15-methyl-hexadecanoyl, iso-C17) in the cytosol. isoheptadecanoyl-Diacylglycerol kinase (EC 2.7.1.107), encoded by SAZG_RS11760.
- CTP + Glycerol 3-phosphate + H+ -> CDPglycerol + Diphosphate in the cytosol. glycerol-3-phosphate cytidylyltransferase (EC 2.7.7.39), encoded by SAZG_RS06960.
- Glycerol 3-phosphate + NAD+ <-> Dihydroxyacetone phosphate + H+ + NADH in the cytosol. Glycerol-3-Phosphate Dehydrogenase (NAD) (EC 1.1.1.94), encoded by SAZG_RS10720.
- Dihydroxyacetone phosphate + H2O -> glycerone + phosphate in the cytosol. Alkaline Phosphatase (EC 3.1.3.1), encoded by SAZG_RS16580.
- Glycerol 3-phosphate + NADP+ -> Dihydroxyacetone phosphate + H+ + NADPH in the cytosol. glycerol-3-phosphate dehydrogenase (NADP) (EC 1.1.1.94), encoded by SAZG_RS10720.
- Glycerol 3-phosphate + Ubiquinone-8 -> Dihydroxyacetone phosphate + Ubiquinol-8 in the cytosol. glycerol-3-phosphate dehydrogenase (ubiquinone-8) (EC 1.1.99.5), encoded by SAZG_RS09845.
- Glycerol 3-phosphate + Menaquinone 8 -> Dihydroxyacetone phosphate + Menaquinol 8 in the cytosol. glycerol-3-phosphate dehydrogenase (menaquinone-8) (EC 1.1.99.5), encoded by SAZG_RS09845.
- 2-Demethylmenaquinone 8 + Glycerol 3-phosphate -> 2-Demethylmenaquinol 8 + Dihydroxyacetone phosphate in the cytosol. glycerol-3-phosphate dehydrogenase (demethylmenaquinone-8) (EC 1.1.99.5), encoded by SAZG_RS09845.
- FAD + Glycerol 3-phosphate -> Dihydroxyacetone phosphate + FADH2 in the cytosol. glycerol 3 phosphate dehydrogenase FAD irreversible, encoded by SAZG_RS09845.
- CDP-1,2-dioctadecanoylglycerol + L-serine -> CMP + H+ + phosphatidylserine (dioctadecanoyl, n-C18:0) in the cytosol. Phosphatidylserine syntase (n-C18:0) (EC 2.7.8.8), no gene assigned.
- H+ + phosphatidylserine (dioctadecanoyl, n-C18:0) -> CO2 + phosphatidylethanolamine (dioctadecanoyl, n-C18:0) in the cytosol. Phosphatidylserine decarboxylase (n-C18:0) (EC 4.1.1.65), no gene assigned.
- 1,2-Dianteisopentadecanoyl-sn-glycerol + UDPglucose <-> H+ + Monoglucosyl-1,2 dianteisopentadecanoylglycerol + UDP in the cytosol. anteisopentadecanoyl-UDP-glucosyltransferase (monoglucosyl), encoded by SAZG_RS08475.
- Monoglucosyl-1,2 dianteisopentadecanoylglycerol + UDPglucose <-> Diglucosyl-1,2 dianteisopentadecanoylglycerol + H+ + UDP in the cytosol. anteisopentadecanoyl-UDP-glucosyltransferase (diglucosyl), encoded by SAZG_RS08475.
- ATP + CoA + Pimelate -> AMP + Pimeloyl-CoA + Diphosphate in the cytosol. 6-carboxyhexanoate-CoA ligase (EC 6.2.1.14), no gene assigned.
- 1,2-Diacyl-sn-glycerol (didodecanoyl, n-C12:0) + ATP -> ADP + H+ + 1,2-didodecanoyl-sn-glycerol 3-phosphate in the cytosol. diacylglycerol kinase (n-C12:0) (EC 2.7.1.107), encoded by SAZG_RS11760.
- 1,2-Diacyl-sn-glycerol (ditetradecanoyl, n-C14:0) + ATP -> ADP + H+ + 1,2-ditetradecanoyl-sn-glycerol 3-phosphate in the cytosol. diacylglycerol kinase (n-C14:0) (EC 2.7.1.107), encoded by SAZG_RS11760.
- 1,2-Diacyl-sn-glycerol (ditetradec-7-enoyl, n-C14:1) + ATP -> ADP + H+ + 1,2-ditetradec-7-enoyl-sn-glycerol 3-phosphate in the cytosol. diacylglycerol kinase (n-C14:1) (EC 2.7.1.107), encoded by SAZG_RS11760.
- 1,2-Diacyl-sn-glycerol (dihexadecanoyl, n-C16:0) + ATP -> ADP + H+ + 1,2-dihexadecanoyl-sn-glycerol 3-phosphate in the cytosol. diacylglycerol kinase (n-C16:0) (EC 2.7.1.107), encoded by SAZG_RS11760.
- 1,2-Diacyl-sn-glycerol (dihexadec-9-enoyl, n-C16:1) + ATP -> ADP + H+ + 1,2-dihexadec-9-enoyl-sn-glycerol 3-phosphate in the cytosol. diacylglycerol kinase (n-C16:1) (EC 2.7.1.107), encoded by SAZG_RS11760.
- 1,2-Diacyl-sn-glycerol (dioctadec-11-enoyl, n-C18:1) + ATP -> ADP + H+ + 1,2-dioctadec-11-enoyl-sn-glycerol 3-phosphate in the cytosol. diacylglycerol kinase (n-C18:1) (EC 2.7.1.107), encoded by SAZG_RS11760.
- sn-Glycero-3-phosphocholine + H2O -> Choline + Glycerol 3-phosphate + H+ in the cytosol. Glycerophosphodiester Phosphodiesterase (Glycerophosphocholine) (EC 3.1.4.2, 3.1.4.46), encoded by (SAZG_RS08970 or SAZG_RS12445) or (SAZG_RS17825 or SAZG_RS08185).
- 1,2-Dianteisopentadecanoyl-sn-glycerol + ATP -> ADP + H+ + 1,2-dianteisopentadecanoyl-sn-glycerol 3-phosphate (12-methyl-tetradecanoyl, anteiso-C15) in the cytosol. anteisopentadecanoyl-Diacylglycerol kinase (EC 2.7.1.107), encoded by SAZG_RS11760.
- 1,2-Diisohexadecanoyl-sn-glycerol + ATP -> ADP + H+ + 1,2-diisohexadecanoyl-sn-glycerol 3-phosphate (14-methyl-pentadecanoyl, iso-C16) in the cytosol. isohexadecanoyl-Diacylglycerol kinase (EC 2.7.1.107), encoded by SAZG_RS11760.
- 1,2-Diisopentadecanoyl-sn-glycerol + ATP -> ADP + H+ + 1,2-diisopentadecanoyl-sn-glycerol 3-phosphate (13-methyl-tetradecanoyl, iso-C15) in the cytosol. isopentadecanoyl-Diacylglycerol kinase (EC 2.7.1.107), encoded by SAZG_RS11760.
- 1,2-Diisotetradecanoyl-sn-glycerol + ATP -> ADP + H+ + 1,2-diisotetradecanoyl-sn-glycerol 3-phosphate (12-methyl-tridecanoyl, iso-C14) in the cytosol. isotetradecanoyl-Diacylglycerol kinase (EC 2.7.1.107), encoded by SAZG_RS11760.
- 1-Acyl-sn-glycero-3-phosphoethanolamine (n-C12:0) + H2O -> laurate + sn-Glycero-3-phosphoethanolamine + H+ in the cytosol. Lysophospholipase L1 (2-acylglycerophosphoethanolamine, n-C12:0) (EC 3.1.1.5), encoded by SAZG_RS09850 or SAZG_RS12650.
- sn-Glycero-3-phosphoethanolamine + H2O -> Ethanolamine + Glycerol 3-phosphate + H+ in the cytosol. Glycerophosphodiester phosphodiesterase (Glycerophosphoethanolamine) (EC 3.1.4.46), encoded by (SAZG_RS08970 or SAZG_RS12445) or (SAZG_RS08185 or SAZG_RS17825).
- 1-Acyl-sn-glycero-3-phosphoethanolamine (n-C14:0) + H2O -> sn-Glycero-3-phosphoethanolamine + H+ + tetradecanoate (n-C14:0) in the cytosol. Lysophospholipase L1 (2-acylglycerophosphoethanolamine, n-C14:0) (EC 3.1.1.5), encoded by SAZG_RS12650 or SAZG_RS09850.
- 1-Acyl-sn-glycero-3-phosphoethanolamine (n-C14:1) + H2O -> sn-Glycero-3-phosphoethanolamine + H+ + tetradecenoate (n-C14:1) in the cytosol. Lysophospholipase L1 (2-acylglycerophosphoethanolamine, n-C14:1) (EC 3.1.1.5), encoded by SAZG_RS12650 or SAZG_RS09850.
- 1-Acyl-sn-glycero-3-phosphoethanolamine (n-C16:0) + H2O -> sn-Glycero-3-phosphoethanolamine + H+ + Hexadecanoate (n-C16:0) in the cytosol. Lysophospholipase L1 (2-acylglycerophosphoethanolamine, n-C16:0) (EC 3.1.1.5), encoded by SAZG_RS09850 or SAZG_RS12650.
- 1-Acyl-sn-glycero-3-phosphoethanolamine (n-C16:1) + H2O -> sn-Glycero-3-phosphoethanolamine + H+ + Hexadecenoate (n-C16:1) in the cytosol. Lysophospholipase L1 (2-acylglycerophosphoethanolamine, n-C16:1) (EC 3.1.1.5), encoded by SAZG_RS09850 or SAZG_RS12650.
- 1-Acyl-sn-glycero-3-phosphoethanolamine (n-C18:0) + H2O -> sn-Glycero-3-phosphoethanolamine + H+ + octadecanoate (n-C18:0) in the cytosol. Lysophospholipase L1 (2-acylglycerophosphoethanolamine, n-C18:0) (EC 3.1.1.5), encoded by SAZG_RS12650 or SAZG_RS09850.
- 1-Acyl-sn-glycero-3-phosphoethanolamine (n-C18:1) + H2O -> sn-Glycero-3-phosphoethanolamine + H+ + octadecenoate (n-C18:1) in the cytosol. Lysophospholipase L1 (2-acylglycerophosphoethanolamine, n-C18:1) (EC 3.1.1.5), encoded by SAZG_RS12650 or SAZG_RS09850.
- 1-Acyl-sn-glycero-3-phosphoglycerol (n-C12:0) + H2O -> laurate + Glycerophosphoglycerol + H+ in the cytosol. Lysophospholipase L1 (2-acylglycerophosphoglycerol, n-C12:0) (EC 3.1.1.5), encoded by SAZG_RS12650 or SAZG_RS09850.
- Glycerophosphoglycerol + H2O -> Glycerol 3-phosphate + Glycerol + H+ in the cytosol. Glycerophosphodiester phosphodiesterase (Glycerophosphoglycerol) (EC 3.1.4.46), encoded by (SAZG_RS12445 or SAZG_RS08970) or (SAZG_RS17825 or SAZG_RS08185).
- 1-Acyl-sn-glycero-3-phosphoglycerol (n-C14:0) + H2O -> Glycerophosphoglycerol + H+ + tetradecanoate (n-C14:0) in the cytosol. Lysophospholipase L1 (2-acylglycerophosphoglycerol, n-C14:0) (EC 3.1.1.5), encoded by SAZG_RS09850 or SAZG_RS12650.
- 1-Acyl-sn-glycero-3-phosphoglycerol (n-C14:1) + H2O -> Glycerophosphoglycerol + H+ + tetradecenoate (n-C14:1) in the cytosol. Lysophospholipase L1 (2-acylglycerophosphoglycerol, n-C14:1) (EC 3.1.1.5), encoded by SAZG_RS09850 or SAZG_RS12650.
- 1-Acyl-sn-glycero-3-phosphoglycerol (n-C16:0) + H2O -> Glycerophosphoglycerol + H+ + Hexadecanoate (n-C16:0) in the cytosol. Lysophospholipase L1 (2-acylglycerophosphoglycerol, n-C16:0) (EC 3.1.1.5), encoded by SAZG_RS12650 or SAZG_RS09850.
- 1-Acyl-sn-glycero-3-phosphoglycerol (n-C16:1) + H2O -> Glycerophosphoglycerol + H+ + Hexadecenoate (n-C16:1) in the cytosol. Lysophospholipase L1 (2-acylglycerophosphoglycerol, n-C16:1) (EC 3.1.1.5), encoded by SAZG_RS09850 or SAZG_RS12650.
- 1-Acyl-sn-glycero-3-phosphoglycerol (n-C18:0) + H2O -> Glycerophosphoglycerol + H+ + octadecanoate (n-C18:0) in the cytosol. Lysophospholipase L1 (2-acylglycerophosphoglycerol, n-C18:0) (EC 3.1.1.5), encoded by SAZG_RS09850 or SAZG_RS12650.
- 1-Acyl-sn-glycero-3-phosphoglycerol (n-C18:1) + H2O -> Glycerophosphoglycerol + H+ + octadecenoate (n-C18:1) in the cytosol. Lysophospholipase L1 (2-acylglycerophosphoglycerol, n-C18:1) (EC 3.1.1.5), encoded by SAZG_RS09850 or SAZG_RS12650.
- 2-dodecanoyl-sn-glycerol 3-phosphate + H2O -> laurate + Glycerol 3-phosphate + 2 H+ in the cytosol. Lysophospholipase L2 (2-acylglycerophosphotidate, n-C12:0) (EC 3.1.1.5), encoded by SAZG_RS09850 or SAZG_RS12650.
- 2-tetradecanoyl-sn-glycerol 3-phosphate + H2O -> Glycerol 3-phosphate + 2 H+ + tetradecanoate (n-C14:0) in the cytosol. Lysophospholipase L2 (2-acylglycerophosphotidate, n-C14:0) (EC 3.1.1.5), encoded by SAZG_RS12650 or SAZG_RS09850.
- 2-tetradec-7-enoyl-sn-glycerol 3-phosphate + H2O -> Glycerol 3-phosphate + 2 H+ + tetradecenoate (n-C14:1) in the cytosol. Lysophospholipase L2 (2-acylglycerophosphotidate, n-C14:1) (EC 3.1.1.5), encoded by SAZG_RS12650 or SAZG_RS09850.
- 2-hexadecanoyl-sn-glycerol 3-phosphate + H2O -> Glycerol 3-phosphate + 2 H+ + Hexadecanoate (n-C16:0) in the cytosol. Lysophospholipase L2 (2-acylglycerophosphotidate, n-C16:0) (EC 3.1.1.5), encoded by SAZG_RS09850 or SAZG_RS12650.
- 2-hexadec-9-enoyl-sn-glycerol 3-phosphate + H2O -> Glycerol 3-phosphate + 2 H+ + Hexadecenoate (n-C16:1) in the cytosol. Lysophospholipase L2 (2-acylglycerophosphotidate, n-C16:1) (EC 3.1.1.5), encoded by SAZG_RS12650 or SAZG_RS09850.
- 2-octadecanoyl-sn-glycerol 3-phosphate + H2O -> Glycerol 3-phosphate + 2 H+ + octadecanoate (n-C18:0) in the cytosol. Lysophospholipase L2 (2-acylglycerophosphotidate, n-C18:0) (EC 3.1.1.5), encoded by SAZG_RS09850 or SAZG_RS12650.
- 2-octadec-11-enoyl-sn-glycerol 3-phosphate + H2O -> Glycerol 3-phosphate + 2 H+ + octadecenoate (n-C18:1) in the cytosol. Lysophospholipase L2 (2-acylglycerophosphotidate, n-C18:1) (EC 3.1.1.5), encoded by SAZG_RS12650 or SAZG_RS09850.
- 2-Acyl-sn-glycero-3-phosphoethanolamine (n-C12:0) + H2O -> laurate + sn-Glycero-3-phosphoethanolamine + H+ in the cytosol. Lysophospholipase L2 (2-acylglycerophosphoethanolamine, n-C12:0) (EC 3.1.1.5), encoded by SAZG_RS12650 or SAZG_RS09850.
- 2-Acyl-sn-glycero-3-phosphoethanolamine (n-C14:0) + H2O -> sn-Glycero-3-phosphoethanolamine + H+ + tetradecanoate (n-C14:0) in the cytosol. Lysophospholipase L2 (2-acylglycerophosphoethanolamine, n-C14:0) (EC 3.1.1.5), encoded by SAZG_RS12650 or SAZG_RS09850.
- 2-Acyl-sn-glycero-3-phosphoethanolamine (n-C14:1) + H2O -> sn-Glycero-3-phosphoethanolamine + H+ + tetradecenoate (n-C14:1) in the cytosol. Lysophospholipase L2 (2-acylglycerophosphoethanolamine, n-C14:1) (EC 3.1.1.5), encoded by SAZG_RS09850 or SAZG_RS12650.
- 2-Acyl-sn-glycero-3-phosphoethanolamine (n-C16:0) + H2O -> sn-Glycero-3-phosphoethanolamine + H+ + Hexadecanoate (n-C16:0) in the cytosol. Lysophospholipase L2 (2-acylglycerophosphoethanolamine, n-C16:0) (EC 3.1.1.5), encoded by SAZG_RS12650 or SAZG_RS09850.
- 2-Acyl-sn-glycero-3-phosphoethanolamine (n-C16:1) + H2O -> sn-Glycero-3-phosphoethanolamine + H+ + Hexadecenoate (n-C16:1) in the cytosol. Lysophospholipase L2 (2-acylglycerophosphoethanolamine, n-C16:1) (EC 3.1.1.5), encoded by SAZG_RS09850 or SAZG_RS12650.
- 2-Acyl-sn-glycero-3-phosphoethanolamine (n-C18:0) + H2O -> sn-Glycero-3-phosphoethanolamine + H+ + octadecanoate (n-C18:0) in the cytosol. Lysophospholipase L2 (2-acylglycerophosphoethanolamine, n-C18:0) (EC 3.1.1.5), encoded by SAZG_RS12650 or SAZG_RS09850.
- 2-Acyl-sn-glycero-3-phosphoethanolamine (n-C18:1) + H2O -> sn-Glycero-3-phosphoethanolamine + H+ + octadecenoate (n-C18:1) in the cytosol. Lysophospholipase L2 (2-acylglycerophosphoethanolamine, n-C18:1) (EC 3.1.1.5), encoded by SAZG_RS12650 or SAZG_RS09850.
- 2-Acyl-sn-glycero-3-phosphoglycerol (n-C12:0) + H2O -> laurate + Glycerophosphoglycerol + H+ in the cytosol. Lysophospholipase L2 (2-acylglycerophosphoglycerol, n-C12:0) (EC 3.1.1.5), encoded by SAZG_RS09850 or SAZG_RS12650.
- 2-Acyl-sn-glycero-3-phosphoglycerol (n-C14:0) + H2O -> Glycerophosphoglycerol + H+ + tetradecanoate (n-C14:0) in the cytosol. Lysophospholipase L2 (2-acylglycerophosphoglycerol, n-C14:0) (EC 3.1.1.5), encoded by SAZG_RS12650 or SAZG_RS09850.
- 2-Acyl-sn-glycero-3-phosphoglycerol (n-C14:1) + H2O -> Glycerophosphoglycerol + H+ + tetradecenoate (n-C14:1) in the cytosol. Lysophospholipase L2 (2-acylglycerophosphoglycerol, n-C14:1) (EC 3.1.1.5), encoded by SAZG_RS09850 or SAZG_RS12650.
- 2-Acyl-sn-glycero-3-phosphoglycerol (n-C16:0) + H2O -> Glycerophosphoglycerol + H+ + Hexadecanoate (n-C16:0) in the cytosol. Lysophospholipase L2 (2-acylglycerophosphoglycerol, n-C16:0) (EC 3.1.1.5), encoded by SAZG_RS12650 or SAZG_RS09850.
- 2-Acyl-sn-glycero-3-phosphoglycerol (n-C16:1) + H2O -> Glycerophosphoglycerol + H+ + Hexadecenoate (n-C16:1) in the cytosol. Lysophospholipase L2 (2-acylglycerophosphoglycerol, n-C16:1) (EC 3.1.1.5), encoded by SAZG_RS12650 or SAZG_RS09850.
- 2-Acyl-sn-glycero-3-phosphoglycerol (n-C18:0) + H2O -> Glycerophosphoglycerol + H+ + octadecanoate (n-C18:0) in the cytosol. Lysophospholipase L2 (2-acylglycerophosphoglycerol, n-C18:0) (EC 3.1.1.5), encoded by SAZG_RS09850 or SAZG_RS12650.
- 2-Acyl-sn-glycero-3-phosphoglycerol (n-C18:1) + H2O -> Glycerophosphoglycerol + H+ + octadecenoate (n-C18:1) in the cytosol. Lysophospholipase L2 (2-acylglycerophosphoglycerol, n-C18:1) (EC 3.1.1.5), encoded by SAZG_RS12650 or SAZG_RS09850.

Subsystem: Glycerophospholipid metabolism